# Citrate cycle (TCA cycle) - Paenibacillus sp. S02
KEGG pathway pasz00020
Organism: Paenibacillus sp. S02 (Prokaryotes > Bacteria > Bacilli > Paenibacillus)
Genes are placed on KEGG's reference pathway by orthology. The organism may not use every step.
Only part of this genome's gene assignments is listed here.
Class: Metabolism > Carbohydrate metabolism

Citrate cycle, second carbon oxidation, 2-oxoglutarate => oxaloacetate (module M00011, complete in this genome)
1) 2-Oxoglutarate + Enzyme N6-(lipoyl)lysine => [Dihydrolipoyllysine-residue succinyltransferase] S-succinyldihydrolipoyllysine. 2-Oxoglutarate + Thiamin diphosphate <=> 3-Carboxy-1-hydroxypropyl-ThPP + CO2 (R00621, EC 1.2.4.2). Catalysed by 2-oxoglutarate dehydrogenase E1 component: odhA (KAI36_01454). Then: 3-Carboxy-1-hydroxypropyl-ThPP + Enzyme N6-(lipoyl)lysine <=> [Dihydrolipoyllysine-residue succinyltransferase] S-succinyldihydrolipoyllysine + Thiamin diphosphate (R03316, EC 1.2.4.2). Catalysed by 2-oxoglutarate dehydrogenase E1 component: odhA. Alternatively: 2-Oxoglutarate + Enzyme N6-(lipoyl)lysine <=> [Dihydrolipoyllysine-residue succinyltransferase] S-succinyldihydrolipoyllysine + CO2 (R01700, EC 1.2.4.2). Catalysed by 2-oxoglutarate dehydrogenase E1 component: odhA.
2) [Dihydrolipoyllysine-residue succinyltransferase] S-succinyldihydrolipoyllysine <=> Succinyl-CoA + Enzyme N6-(dihydrolipoyl)lysine. Succinyl-CoA + Enzyme N6-(dihydrolipoyl)lysine <=> CoA + [Dihydrolipoyllysine-residue succinyltransferase] S-succinyldihydrolipoyllysine (R02570, EC 2.3.1.61). Catalysed by 2-oxoglutarate dehydrogenase E2 component (dihydrolipoamide succinyltransferase): odhB_1 (KAI36_01455).
3) Enzyme N6-(dihydrolipoyl)lysine <=> Enzyme N6-(lipoyl)lysine. Enzyme N6-(dihydrolipoyl)lysine + NAD+ <=> Enzyme N6-(lipoyl)lysine + NADH + H+ (R07618, EC 1.8.1.4). Catalysed by dihydrolipoyl dehydrogenase: pdhD_1 (KAI36_01730), pdhD_2 (KAI36_02885), lpd (KAI36_03174).
4) Succinyl-CoA <=> Succinate. ATP + Succinate + CoA <=> ADP + Orthophosphate + Succinyl-CoA (R00405, EC 6.2.1.5). Catalysed by succinyl-CoA synthetase alpha subunit: sucD (KAI36_02016); succinyl-CoA synthetase beta subunit: sucC (KAI36_02015).
5) Succinate <=> Fumarate. Quinone + Succinate <=> Hydroquinone + Fumarate (R02164, EC 1.3.5.1). Catalysed by succinate dehydrogenase flavoprotein subunit: frdA (KAI36_04302); succinate dehydrogenase iron-sulfur subunit: frdB (KAI36_04301).
6) Fumarate <=> (S)-Malate. (S)-Malate <=> Fumarate + H2O (R01082, EC 4.2.1.2). Catalysed by fumarate hydratase, class II: fumC (KAI36_02780).
7) (S)-Malate <=> Oxaloacetate. (S)-Malate + NAD+ <=> Oxaloacetate + NADH + H+ (R00342, EC 1.1.1.37). Catalysed by malate dehydrogenase: mdh (KAI36_01699).

Citrate cycle, first carbon oxidation, oxaloacetate => 2-oxoglutarate (module M00010, complete in this genome)
1) Oxaloacetate + Acetyl-CoA <=> Citrate. Citrate + CoA <=> Acetyl-CoA + H2O + Oxaloacetate (R00351, EC 2.3.3.5). Catalysed by 2-methylcitrate synthase: citZ (KAI36_01697).
2) Citrate <=> Isocitrate. Reaction R01325 then R01900 or R01324.
3) Isocitrate => 2-Oxoglutarate. Isocitrate + NADP+ <=> Oxalosuccinate + NADPH + H+ (R01899, EC 1.1.1.42). Catalysed by isocitrate dehydrogenase: icd (KAI36_01698). Then: Oxalosuccinate <=> 2-Oxoglutarate + CO2 (R00268, EC 1.1.1.42). Catalysed by isocitrate dehydrogenase: icd. Alternatively: Isocitrate + NADP+ <=> 2-Oxoglutarate + CO2 + NADPH + H+ (R00267, EC 1.1.1.42). Catalysed by isocitrate dehydrogenase: icd.

Further reactions
- Pyruvate <=> Acetyl-CoA. 2 Reduced ferredoxin + Acetyl-CoA + CO2 + 2 H+ <=> 2 Oxidized ferredoxin + Pyruvate + CoA (R01196, EC 1.2.7.1). Catalysed by pyruvate ferredoxin oxidoreductase gamma subunit: ndhI (KAI36_03147).
- Pyruvate + Thiamin diphosphate => 2-(alpha-Hydroxyethyl)thiamine diphosphate. Pyruvate + Thiamin diphosphate <=> 2-(alpha-Hydroxyethyl)thiamine diphosphate + CO2 (R00014, EC 1.2.4.1). Catalysed by pyruvate dehydrogenase E1 component subunit alpha: pdhA (KAI36_02888); pyruvate dehydrogenase E1 component subunit beta: pdhB (KAI36_02887).
- 2-(alpha-Hydroxyethyl)thiamine diphosphate + Enzyme N6-(lipoyl)lysine <=> [Dihydrolipoyllysine-residue acetyltransferase] S-acetyldihydrolipoyllysine + Thiamin diphosphate (R03270, EC 1.2.4.1). Catalysed by pyruvate dehydrogenase E1 component subunit alpha: pdhA; pyruvate dehydrogenase E1 component subunit beta: pdhB.

Modules complete in this genome
- Citrate cycle, first carbon oxidation, oxaloacetate => 2-oxoglutarate (M00010)
- Citrate cycle, second carbon oxidation, 2-oxoglutarate => oxaloacetate (M00011)
